One subsystem of Lactobacillus plantarum strain RI-012 (Tjmoutinho/Lactobacillus), a genome-scale metabolic model of Lactiplantibacillus plantarum: 4 reactions and 1 gene.
The model file names no subsystems; reactions are grouped by the subsystem or pathway that their identifiers have in BiGG, VMH, KEGG or MetaCyc, so a group may be only a fragment of its pathway.

1. rxn07312, EC 2.1.1.41
   S-Adenosyl-L-methionine + Cycloartenol <-> S-Adenosyl-homocysteine + H+ + 24-Methylenecycloartanol  (cytosol)
   Genes: 1590_._359_._peg_._2194

2. S-Adenosyl-L-methionine:zymosterol C-methyltransferase, EC 2.1.1.41
   S-Adenosyl-L-methionine + Zymosterol <-> S-Adenosyl-homocysteine + H+ + Fecosterol  (cytosol)
   Genes: 1590_._359_._peg_._2194

3. (S)-2,3-Epoxysqualene mutase (cyclizing, lanosterol-forming), EC 5.4.99.7
   Lanosterol -> Squalene 2,3-oxide  (cytosol)

4. squalene,NADPH:oxygen oxidoreductase (2,3-epoxidizing), EC 1.14.13.132, 1.14.99.7
   H2O + NADP + Squalene 2,3-oxide -> NADPH + O2 + H+ + Supraene  (cytosol)

Subsystem: Steroid biosynthesis